Cardiolipin Biosynthesis CL(18:0/20:4(5Z,8Z,11Z,14Z)/20:4(5Z,8Z,11Z,14Z)/20:4(5Z,8Z,11Z,14Z)) (SMP0093738, PW094759)

Organism: Rattus norvegicus
Category: Metabolic

Summary:
Cardiolipin (CL) is an important component of the inner mitochondrial membrane where it constitutes about 20% of the total lipid composition. It is essential for the optimal function of numerous enzymes that are involved in mitochondrial energy metabolism (Wikipedia). Cardiolipin biosynthesis occurs mainly in the mitochondria, but there also exists an alternative synthesis route for CDP-diacylglycerol that takes place in the endoplasmic reticulum. This second route may supplement this pathway. All membrane-localized enzymes are coloured dark green in the image. First, dihydroxyacetone phosphate (or glycerone phosphate) from glycolysis is used by the cytosolic enzyme glycerol-3-phosphate dehydrogenase [NAD(+)] to synthesize sn-glycerol 3-phosphate. Second, the mitochondrial outer membrane enzyme glycerol-3-phosphate acyltransferase esterifies an acyl-group to the sn-1 position of sn-glycerol 3-phosphate to form 1-acyl-sn-glycerol 3-phosphate (lysophosphatidic acid or LPA). Third, the enzyme 1-acyl-sn-glycerol-3-phosphate acyltransferase converts LPA into phosphatidic acid (PA or 1,2-diacyl-sn-glycerol 3-phosphate) by esterifying an acyl-group to the sn-2 position of the glycerol backbone. PA is then transferred to the inner mitochondrial membrane to continue cardiolipin synthesis. Fourth, magnesium-dependent phosphatidate cytidylyltransferase catalyzes the conversion of PA into CDP-diacylglycerol. Fifth, CDP-diacylglycerol--glycerol-3-phosphate 3-phosphatidyltransferase synthesizes phosphatidylglycerophosphate (PGP). Sixth, phosphatidylglycerophosphatase and protein-tyrosine phosphatase dephosphorylates PGP to form phosphatidylglycerol (PG). Last, cardiolipin synthase catalyzes the synthesis of cardiolipin by transferring a phosphatidyl group from a second CDP-diacylglycerol to PG. It requires a divalent metal cation cofactor.

Steps:
1. NADH + Dihydroxyacetone phosphate + Hydrogen Ion => NAD + Glycerol 3-phosphate; enzyme: Glycerol-3-phosphate dehydrogenase [NAD(+)], cytoplasmic (Gpd1l)
2. Stearoyl-CoA + Glycerol 3-phosphate => Coenzyme A + LPA(18:0/0:0); enzyme: Glycerol-3-phosphate acyltransferase 2, mitochondrial (Gpat2)
3. LPA(18:0/0:0) + Arachidonyl-CoA => Coenzyme A + PA(18:0/20:4(5Z,8Z,11Z,14Z)); enzyme: 1-acylglycerol-3-phosphate O-acyltransferase 1
4. Transport: PA(18:0/20:4(5Z,8Z,11Z,14Z)) [Mitochondrial Outer Membrane] => PA(18:0/20:4(5Z,8Z,11Z,14Z)) [Mitochondrial Inner Membrane]
5. Cytidine triphosphate + PA(18:0/20:4(5Z,8Z,11Z,14Z)) => CDP-DG(18:0/20:4(5Z,8Z,11Z,14Z)) + Pyrophosphate; enzyme: Phosphatidate cytidylyltransferase (Cds2); EC 2.7.7.41
6. CDP-DG(18:0/20:4(5Z,8Z,11Z,14Z)) + Glycerol 3-phosphate => PGP(18:0/20:4(5Z,8Z,11Z,14Z)) + Cytidine monophosphate; enzyme: CDP-diacylglycerol--glycerol-3-phosphate 3-phosphatidyltransferase (Pgs1); EC 2.7.8.5
7. PGP(18:0/20:4(5Z,8Z,11Z,14Z)) + Water => PG(18:0/20:4(5Z,8Z,11Z,14Z)) + Phosphate; enzyme: Phosphatidylglycerophosphatase and protein-tyrosine phosphatase 1 (Ptpmt1)
8. PG(18:0/20:4(5Z,8Z,11Z,14Z)) + CDP-DG(20:4(5Z,8Z,11Z,14Z)/20:4(5Z,8Z,11Z,14Z)) => Cytidine monophosphate + CL(18:0/20:4(5Z,8Z,11Z,14Z)/20:4(5Z,8Z,11Z,14Z)/20:4(5Z,8Z,11Z,14Z)); enzyme: Cardiolipin synthase (CMP-forming) (Crls1)

Linked pathways:
Glycolysis via Dihydroxyacetone phosphate

Proteins:
Phosphatidate cytidylyltransferase (Cds2, G3V8W2); Phosphatidylglycerophosphatase and protein-tyrosine phosphatase 1 (Ptpmt1, G3V7B6); CDP-diacylglycerol--glycerol-3-phosphate 3-phosphatidyltransferase (Pgs1, D4A5W8); Cardiolipin synthase (CMP-forming) (Crls1, Q5U2V5); Glycerol-3-phosphate dehydrogenase [NAD(+)] (Gpd1l, D3ZAP9); Glycerol-3-phosphate acyltransferase 2, mitochondrial (Gpat2, D3ZI76); 1-acylglycerol-3-phosphate O-acyltransferase 1

Metabolites:
Arachidonyl-CoA; CDP-DG(18:0/20:4(5Z,8Z,11Z,14Z)); CDP-DG(20:4(5Z,8Z,11Z,14Z)/20:4(5Z,8Z,11Z,14Z)); CL(18:0/20:4(5Z,8Z,11Z,14Z)/20:4(5Z,8Z,11Z,14Z)/20:4(5Z,8Z,11Z,14Z)); Coenzyme A; Cytidine monophosphate; Cytidine triphosphate; Dihydroxyacetone phosphate; Glycerol 3-phosphate; Hydrogen Ion; LPA(18:0/0:0); NAD; NADH; PA(18:0/20:4(5Z,8Z,11Z,14Z)); PG(18:0/20:4(5Z,8Z,11Z,14Z)); PGP(18:0/20:4(5Z,8Z,11Z,14Z)); Phosphate; Pyrophosphate; Stearoyl-CoA; Water